De Novo Triacylglycerol Biosynthesis TG(20:0/22:5(4Z,7Z,10Z,13Z,16Z)/14:1(9Z)) (SMP0152923, PW154592)

Organism: Bos taurus
Category: Metabolite Pathway / Metabolic
Propagated by homology from SMP0019320

Summary:
A triglyceride (TG, triacylglycerol, TAG, or triacylglyceride) is an ester derived from glycerol and three fatty acids. Triglycerides are the main constituents of body fat in humans and other animals, as well as vegetable fat. They are also present in the blood to enable the bidirectional transference of adipose fat and blood glucose from the liver, and are a major component of human skin oils. (Wikipedia) De novo biosynthesis of triglycerides is also known as the phosphatidic acid pathway, and it is mainly associated with the liver and adipose tissue. All membrane-localized enzymes are coloured dark green in the image. First, dihydroxyacetone phosphate (or glycerone phosphate) from glycolysis is used by the cytosolic enzyme glycerol-3-phosphate dehydrogenase [NAD(+)] to synthesize sn-glycerol 3-phosphate. Second, the mitochondrial outer membrane enzyme glycerol-3-phosphate acyltransferase esterifies an acyl-group to the sn-1 position of sn-glycerol 3-phosphate to form 1-acyl-sn-glycerol 3-phosphate (lysophosphatidic acid or LPA). The next three steps are localized to the endoplasmic reticulum membrane. The enzyme 1-acyl-sn-glycerol-3-phosphate acyltransferase converts LPA into phosphatidic acid (1,2-diacyl-sn-glycerol 3-phosphate) by esterifying an acyl-group to the sn-2 position of the glycerol backbone. Next, magnesium-dependent phosphatidate phosphatase catalyzes the conversion of phosphatidic acid into diacylglycerol. Last, the enzyme diacylglycerol O-acyltransferase synthesizes triacylglycerol from diacylglycerol and a fatty acyl-CoA.

Reactions among these elements:
1. Dihydroxyacetone phosphate + NADH => Glycerol 3-phosphate + NAD; catalyst: Glycerol-3-phosphate dehydrogenase [NAD(+)], cytoplasmic (GPD1)
2. Eicosanoyl-CoA + Glycerol 3-phosphate => Coenzyme A + LysoPA(20:0/0:0); catalyst: Glycerol-3-phosphate acyltransferase (GNPAT)
3. LysoPA(20:0/0:0) + Osbondoyl-CoA => Coenzyme A + PA(20:0/22:5(4Z,7Z,10Z,13Z,16Z)); catalyst: 1-Acyl-sn-glycerol-3-phosphate acyltransferase (AGPAT1)
4. PA(20:0/22:5(4Z,7Z,10Z,13Z,16Z)) + Water => DG(20:0/22:5(4Z,7Z,10Z,13Z,16Z)/0:0) + Phosphate; catalyst: Phosphatidate phosphatase
5. DG(20:0/22:5(4Z,7Z,10Z,13Z,16Z)/0:0) + Myristoleoyl-CoA => TG(20:0/22:5(4Z,7Z,10Z,13Z,16Z)/14:1(9Z)) + Coenzyme A; catalyst: Diacylglycerol O-acyltransferase

Proteins:
Glycerol-3-phosphate dehydrogenase [NAD(+)], cytoplasmic (GPD1, Q5EA88)

Metabolites:
Coenzyme A; DG(20:0/22:5(4Z,7Z,10Z,13Z,16Z)/0:0); Dihydroxyacetone phosphate; Eicosanoyl-CoA; Glycerol 3-phosphate; Hydrogen Ion; LysoPA(20:0/0:0); Myristoleoyl-CoA; NAD; NADH; Osbondoyl-CoA; PA(20:0/22:5(4Z,7Z,10Z,13Z,16Z)); Phosphate; TG(20:0/22:5(4Z,7Z,10Z,13Z,16Z)/14:1(9Z)); Water

References:
PMID 16305752, PMID 16276094, PMID 11860120, PMID 19393038, PMID 11827942, PMID 12077321